Organism: Homo sapiens

## Associated metabolites
PC(22:4(7Z,10Z,13Z,16Z)/5-iso PGF2VI); PC(22:4(7Z,10Z,13Z,16Z)/6 keto-PGF1alpha); PC(22:4(7Z,10Z,13Z,16Z)/LTE4); PC(22:4(7Z,10Z,13Z,16Z)/PGD1); PC(22:4(7Z,10Z,13Z,16Z)/PGD2); PC(22:4(7Z,10Z,13Z,16Z)/PGE1); PC(22:4(7Z,10Z,13Z,16Z)/PGE2); PC(22:4(7Z,10Z,13Z,16Z)/PGF1alpha); PC(22:4(7Z,10Z,13Z,16Z)/PGF2alpha); PC(22:4(7Z,10Z,13Z,16Z)/PGJ2); PC(22:4(7Z,10Z,13Z,16Z)/TXB2); PC(22:5(4Z,7Z,10Z,13Z,16Z)/18:1(12Z)-2OH(9,10)); PC(22:5(4Z,7Z,10Z,13Z,16Z)/18:1(12Z)-O(9S,10R)); PC(22:5(4Z,7Z,10Z,13Z,16Z)/18:1(9Z)-O(12,13)); PC(22:5(4Z,7Z,10Z,13Z,16Z)/18:2(10E,12Z)+=O(9)); PC(22:5(4Z,7Z,10Z,13Z,16Z)/18:2(9Z,11E)+=O(13)); PC(22:5(4Z,7Z,10Z,13Z,16Z)/18:3(10,12,15)-OH(9)); PC(22:5(4Z,7Z,10Z,13Z,16Z)/18:3(9,11,15)-OH(13)); PC(22:5(4Z,7Z,10Z,13Z,16Z)/20:3(5Z,11Z,14Z)-O(8,9)); PC(22:5(4Z,7Z,10Z,13Z,16Z)/20:3(5Z,8Z,11Z)-O(14R,15S)); PC(22:5(4Z,7Z,10Z,13Z,16Z)/20:3(5Z,8Z,14Z)-O(11S,12R)); PC(22:5(4Z,7Z,10Z,13Z,16Z)/20:3(6,8,11)-OH(5)); PC(22:5(4Z,7Z,10Z,13Z,16Z)/20:3(8Z,11Z,14Z)-2OH(5,6)); PC(22:5(4Z,7Z,10Z,13Z,16Z)/20:3(8Z,11Z,14Z)-O(5,6)); PC(22:5(4Z,7Z,10Z,13Z,16Z)/20:4(5E,8Z,12Z,14Z)-OH(11R)); PC(22:5(4Z,7Z,10Z,13Z,16Z)/20:4(5Z,7E,11Z,14Z)-OH(9)); PC(22:5(4Z,7Z,10Z,13Z,16Z)/20:4(5Z,8Z,10E,14Z)-OH(12S)); PC(22:5(4Z,7Z,10Z,13Z,16Z)/20:4(5Z,8Z,11Z,13E)+=O(15)); PC(22:5(4Z,7Z,10Z,13Z,16Z)/20:4(5Z,8Z,11Z,13E)-OH(15S)); PC(22:5(4Z,7Z,10Z,13Z,16Z)/20:4(5Z,8Z,11Z,14Z)-OH(16R)); PC(22:5(4Z,7Z,10Z,13Z,16Z)/20:4(5Z,8Z,11Z,14Z)-OH(17)); PC(22:5(4Z,7Z,10Z,13Z,16Z)/20:4(5Z,8Z,11Z,14Z)-OH(18R)); PC(22:5(4Z,7Z,10Z,13Z,16Z)/20:4(5Z,8Z,11Z,14Z)-OH(19S)); PC(22:5(4Z,7Z,10Z,13Z,16Z)/20:4(5Z,8Z,11Z,14Z)-OH(20)); PC(22:5(4Z,7Z,10Z,13Z,16Z)/20:4(6E,8Z,11Z,13E)-2OH(5S,15S)); PC(22:5(4Z,7Z,10Z,13Z,16Z)/20:4(6E,8Z,11Z,14Z)+=O(5)); PC(22:5(4Z,7Z,10Z,13Z,16Z)/20:4(6E,8Z,11Z,14Z)-OH(5S)); PC(22:5(4Z,7Z,10Z,13Z,16Z)/20:4(6Z,8E,10E,14Z)-2OH(5S,12R)); PC(22:5(4Z,7Z,10Z,13Z,16Z)/20:4(7E,9E,11Z,13E)-3OH(5S,6R,15S)); PC(22:5(4Z,7Z,10Z,13Z,16Z)/20:4(8Z,11Z,14Z,17Z)-2OH(5S,6R)); PC(22:5(4Z,7Z,10Z,13Z,16Z)/20:5(5Z,8Z,10E,14Z,17Z)-OH(12)); PC(22:5(4Z,7Z,10Z,13Z,16Z)/20:5(5Z,8Z,11Z,14Z,16E)-OH(18)); PC(22:5(4Z,7Z,10Z,13Z,16Z)/20:5(5Z,8Z,11Z,14Z,16E)-OH(18R)); PC(22:5(4Z,7Z,10Z,13Z,16Z)/20:5(6E,8Z,11Z,14Z,17Z)-OH(5)); PC(22:5(4Z,7Z,10Z,13Z,16Z)/20:5(7Z,9Z,11E,13E,17Z)-3OH(5,6,15)); PC(22:5(4Z,7Z,10Z,13Z,16Z)/22:5(4Z,7Z,10Z,13Z,19Z)-O(16,17)); PC(22:5(4Z,7Z,10Z,13Z,16Z)/22:6(4Z,7Z,10Z,12E,16Z,19Z)-OH(14)); PC(22:5(4Z,7Z,10Z,13Z,16Z)/22:6(4Z,7Z,10Z,13E,15E,19Z)-OH(17)); PC(22:5(4Z,7Z,10Z,13Z,16Z)/22:6(4Z,7Z,11E,13Z,15E,19Z)-2OH(10S,17)); PC(22:5(4Z,7Z,10Z,13Z,16Z)/22:6(4Z,8Z,10Z,13Z,16Z,19Z)-OH(7)); PC(22:5(4Z,7Z,10Z,13Z,16Z)/22:6(5Z,7Z,10Z,13Z,16Z,19Z)-OH(4)); PC(22:5(4Z,7Z,10Z,13Z,16Z)/22:6(5Z,8E,10Z,13Z,15E,19Z)-2OH(7S, 17S)); PC(22:5(4Z,7Z,10Z,13Z,16Z)/5-iso PGF2VI); PC(22:5(4Z,7Z,10Z,13Z,16Z)/6 keto-PGF1alpha); PC(22:5(4Z,7Z,10Z,13Z,16Z)/LTE4); PC(22:5(4Z,7Z,10Z,13Z,16Z)/PGD1); PC(22:5(4Z,7Z,10Z,13Z,16Z)/PGD2); PC(22:5(4Z,7Z,10Z,13Z,16Z)/PGE1); PC(22:5(4Z,7Z,10Z,13Z,16Z)/PGE2); PC(22:5(4Z,7Z,10Z,13Z,16Z)/PGF1alpha); PC(22:5(4Z,7Z,10Z,13Z,16Z)/PGF2alpha); PC(22:5(4Z,7Z,10Z,13Z,16Z)/PGJ2); PC(22:5(4Z,7Z,10Z,13Z,16Z)/TXB2); PC(22:5(4Z,7Z,10Z,13Z,19Z)-O(16,17)/14:0); PC(22:5(4Z,7Z,10Z,13Z,19Z)-O(16,17)/14:1(9Z)); PC(22:5(4Z,7Z,10Z,13Z,19Z)-O(16,17)/15:0); PC(22:5(4Z,7Z,10Z,13Z,19Z)-O(16,17)/16:0); PC(22:5(4Z,7Z,10Z,13Z,19Z)-O(16,17)/16:1(9Z)); PC(22:5(4Z,7Z,10Z,13Z,19Z)-O(16,17)/17:0); PC(22:5(4Z,7Z,10Z,13Z,19Z)-O(16,17)/18:0); PC(22:5(4Z,7Z,10Z,13Z,19Z)-O(16,17)/18:1(11Z)); PC(22:5(4Z,7Z,10Z,13Z,19Z)-O(16,17)/18:1(9Z)); PC(22:5(4Z,7Z,10Z,13Z,19Z)-O(16,17)/18:2(9Z,12Z)); PC(22:5(4Z,7Z,10Z,13Z,19Z)-O(16,17)/18:3(6Z,9Z,12Z)); PC(22:5(4Z,7Z,10Z,13Z,19Z)-O(16,17)/18:3(9Z,12Z,15Z)); PC(22:5(4Z,7Z,10Z,13Z,19Z)-O(16,17)/18:4(6Z,9Z,12Z,15Z)); PC(22:5(4Z,7Z,10Z,13Z,19Z)-O(16,17)/20:0); PC(22:5(4Z,7Z,10Z,13Z,19Z)-O(16,17)/20:1(11Z)); PC(22:5(4Z,7Z,10Z,13Z,19Z)-O(16,17)/20:2(11Z,14Z)); PC(22:5(4Z,7Z,10Z,13Z,19Z)-O(16,17)/20:3(5Z,8Z,11Z)); PC(22:5(4Z,7Z,10Z,13Z,19Z)-O(16,17)/20:3(8Z,11Z,14Z)); PC(22:5(4Z,7Z,10Z,13Z,19Z)-O(16,17)/20:4(5Z,8Z,11Z,14Z)); PC(22:5(4Z,7Z,10Z,13Z,19Z)-O(16,17)/20:4(8Z,11Z,14Z,17Z)); PC(22:5(4Z,7Z,10Z,13Z,19Z)-O(16,17)/20:5(5Z,8Z,11Z,14Z,17Z)); PC(22:5(4Z,7Z,10Z,13Z,19Z)-O(16,17)/22:0); PC(22:5(4Z,7Z,10Z,13Z,19Z)-O(16,17)/22:1(13Z)); PC(22:5(4Z,7Z,10Z,13Z,19Z)-O(16,17)/22:2(13Z,16Z)); PC(22:5(4Z,7Z,10Z,13Z,19Z)-O(16,17)/22:3(10Z,13Z,16Z)); PC(22:5(4Z,7Z,10Z,13Z,19Z)-O(16,17)/22:4(7Z,10Z,13Z,16Z)); PC(22:5(4Z,7Z,10Z,13Z,19Z)-O(16,17)/22:5(4Z,7Z,10Z,13Z,16Z)); PC(22:5(4Z,7Z,10Z,13Z,19Z)-O(16,17)/22:5(7Z,10Z,13Z,16Z,19Z)); PC(22:5(4Z,7Z,10Z,13Z,19Z)-O(16,17)/22:6(4Z,7Z,10Z,13Z,16Z,19Z)); PC(22:5(4Z,7Z,10Z,13Z,19Z)-O(16,17)/24:0); PC(22:5(4Z,7Z,10Z,13Z,19Z)-O(16,17)/24:1(15Z)); PC(22:5(4Z,7Z,10Z,13Z,19Z)-O(16,17)/2:0); PC(22:5(4Z,7Z,10Z,13Z,19Z)-O(16,17)/DiMe(11,3)); PC(22:5(4Z,7Z,10Z,13Z,19Z)-O(16,17)/DiMe(11,5)); PC(22:5(4Z,7Z,10Z,13Z,19Z)-O(16,17)/DiMe(13,5)); PC(22:5(4Z,7Z,10Z,13Z,19Z)-O(16,17)/DiMe(9,3)); PC(22:5(4Z,7Z,10Z,13Z,19Z)-O(16,17)/DiMe(9,5)); PC(22:5(4Z,7Z,10Z,13Z,19Z)-O(16,17)/P-16:0); PC(22:5(4Z,7Z,10Z,13Z,19Z)-O(16,17)/P-18:0); PC(22:5(4Z,7Z,10Z,13Z,19Z)-O(16,17)/P-18:1(11Z)); PC(22:5(4Z,7Z,10Z,13Z,19Z)-O(16,17)/P-18:1(9Z)); PC(22:5(7Z,10Z,13Z,16Z,19Z)/18:1(12Z)-2OH(9,10)); PC(22:5(7Z,10Z,13Z,16Z,19Z)/18:1(12Z)-O(9S,10R)); PC(22:5(7Z,10Z,13Z,16Z,19Z)/18:1(9Z)-O(12,13)); PC(22:5(7Z,10Z,13Z,16Z,19Z)/18:2(10E,12Z)+=O(9)); PC(22:5(7Z,10Z,13Z,16Z,19Z)/18:2(9Z,11E)+=O(13)); PC(22:5(7Z,10Z,13Z,16Z,19Z)/18:3(10,12,15)-OH(9)); PC(22:5(7Z,10Z,13Z,16Z,19Z)/18:3(9,11,15)-OH(13)); PC(22:5(7Z,10Z,13Z,16Z,19Z)/20:3(5Z,11Z,14Z)-O(8,9)); PC(22:5(7Z,10Z,13Z,16Z,19Z)/20:3(5Z,8Z,11Z)-O(14R,15S)); PC(22:5(7Z,10Z,13Z,16Z,19Z)/20:3(5Z,8Z,14Z)-O(11S,12R)); PC(22:5(7Z,10Z,13Z,16Z,19Z)/20:3(6,8,11)-OH(5)); PC(22:5(7Z,10Z,13Z,16Z,19Z)/20:3(8Z,11Z,14Z)-2OH(5,6)); PC(22:5(7Z,10Z,13Z,16Z,19Z)/20:3(8Z,11Z,14Z)-O(5,6)); PC(22:5(7Z,10Z,13Z,16Z,19Z)/20:4(5E,8Z,12Z,14Z)-OH(11R)); PC(22:5(7Z,10Z,13Z,16Z,19Z)/20:4(5Z,7E,11Z,14Z)-OH(9)); PC(22:5(7Z,10Z,13Z,16Z,19Z)/20:4(5Z,8Z,10E,14Z)-OH(12S)); PC(22:5(7Z,10Z,13Z,16Z,19Z)/20:4(5Z,8Z,11Z,13E)+=O(15)); PC(22:5(7Z,10Z,13Z,16Z,19Z)/20:4(5Z,8Z,11Z,13E)-OH(15S)); PC(22:5(7Z,10Z,13Z,16Z,19Z)/20:4(5Z,8Z,11Z,14Z)-OH(16R)); PC(22:5(7Z,10Z,13Z,16Z,19Z)/20:4(5Z,8Z,11Z,14Z)-OH(17)); PC(22:5(7Z,10Z,13Z,16Z,19Z)/20:4(5Z,8Z,11Z,14Z)-OH(18R)); PC(22:5(7Z,10Z,13Z,16Z,19Z)/20:4(5Z,8Z,11Z,14Z)-OH(19S)); PC(22:5(7Z,10Z,13Z,16Z,19Z)/20:4(5Z,8Z,11Z,14Z)-OH(20)); PC(22:5(7Z,10Z,13Z,16Z,19Z)/20:4(6E,8Z,11Z,13E)-2OH(5S,15S)); PC(22:5(7Z,10Z,13Z,16Z,19Z)/20:4(6E,8Z,11Z,14Z)+=O(5)); PC(22:5(7Z,10Z,13Z,16Z,19Z)/20:4(6E,8Z,11Z,14Z)-OH(5S)); PC(22:5(7Z,10Z,13Z,16Z,19Z)/20:4(6Z,8E,10E,14Z)-2OH(5S,12R)); PC(22:5(7Z,10Z,13Z,16Z,19Z)/20:4(7E,9E,11Z,13E)-3OH(5S,6R,15S)); PC(22:5(7Z,10Z,13Z,16Z,19Z)/20:4(8Z,11Z,14Z,17Z)-2OH(5S,6R)); PC(22:5(7Z,10Z,13Z,16Z,19Z)/20:5(5Z,8Z,10E,14Z,17Z)-OH(12)); PC(22:5(7Z,10Z,13Z,16Z,19Z)/20:5(5Z,8Z,11Z,14Z,16E)-OH(18)); PC(22:5(7Z,10Z,13Z,16Z,19Z)/20:5(5Z,8Z,11Z,14Z,16E)-OH(18R)); PC(22:5(7Z,10Z,13Z,16Z,19Z)/20:5(6E,8Z,11Z,14Z,17Z)-OH(5)); PC(22:5(7Z,10Z,13Z,16Z,19Z)/20:5(7Z,9Z,11E,13E,17Z)-3OH(5,6,15)); PC(22:5(7Z,10Z,13Z,16Z,19Z)/22:5(4Z,7Z,10Z,13Z,19Z)-O(16,17)); PC(22:5(7Z,10Z,13Z,16Z,19Z)/22:6(4Z,7Z,10Z,12E,16Z,19Z)-OH(14)); PC(22:5(7Z,10Z,13Z,16Z,19Z)/22:6(4Z,7Z,10Z,13E,15E,19Z)-OH(17)); PC(22:5(7Z,10Z,13Z,16Z,19Z)/22:6(4Z,7Z,11E,13Z,15E,19Z)-2OH(10S,17)); PC(22:5(7Z,10Z,13Z,16Z,19Z)/22:6(4Z,8Z,10Z,13Z,16Z,19Z)-OH(7)); PC(22:5(7Z,10Z,13Z,16Z,19Z)/22:6(5Z,7Z,10Z,13Z,16Z,19Z)-OH(4)); PC(22:5(7Z,10Z,13Z,16Z,19Z)/22:6(5Z,8E,10Z,13Z,15E,19Z)-2OH(7S, 17S)); PC(22:5(7Z,10Z,13Z,16Z,19Z)/5-iso PGF2VI); PC(22:5(7Z,10Z,13Z,16Z,19Z)/6 keto-PGF1alpha); PC(22:5(7Z,10Z,13Z,16Z,19Z)/LTE4); PC(22:5(7Z,10Z,13Z,16Z,19Z)/PGD1); PC(22:5(7Z,10Z,13Z,16Z,19Z)/PGD2); PC(22:5(7Z,10Z,13Z,16Z,19Z)/PGE1); PC(22:5(7Z,10Z,13Z,16Z,19Z)/PGE2); PC(22:5(7Z,10Z,13Z,16Z,19Z)/PGF1alpha); PC(22:5(7Z,10Z,13Z,16Z,19Z)/PGF2alpha); PC(22:5(7Z,10Z,13Z,16Z,19Z)/PGJ2); PC(22:5(7Z,10Z,13Z,16Z,19Z)/TXB2); PC(22:6(4Z,7Z,10Z,12E,16Z,19Z)-OH(14)/14:0); PC(22:6(4Z,7Z,10Z,12E,16Z,19Z)-OH(14)/14:1(9Z)); PC(22:6(4Z,7Z,10Z,12E,16Z,19Z)-OH(14)/15:0); PC(22:6(4Z,7Z,10Z,12E,16Z,19Z)-OH(14)/16:0); PC(22:6(4Z,7Z,10Z,12E,16Z,19Z)-OH(14)/16:1(9Z)); PC(22:6(4Z,7Z,10Z,12E,16Z,19Z)-OH(14)/17:0); PC(22:6(4Z,7Z,10Z,12E,16Z,19Z)-OH(14)/18:0); PC(22:6(4Z,7Z,10Z,12E,16Z,19Z)-OH(14)/18:1(11Z)); PC(22:6(4Z,7Z,10Z,12E,16Z,19Z)-OH(14)/18:1(9Z)); PC(22:6(4Z,7Z,10Z,12E,16Z,19Z)-OH(14)/18:2(9Z,12Z)); PC(22:6(4Z,7Z,10Z,12E,16Z,19Z)-OH(14)/18:3(6Z,9Z,12Z)); PC(22:6(4Z,7Z,10Z,12E,16Z,19Z)-OH(14)/18:3(9Z,12Z,15Z)); PC(22:6(4Z,7Z,10Z,12E,16Z,19Z)-OH(14)/18:4(6Z,9Z,12Z,15Z)); PC(22:6(4Z,7Z,10Z,12E,16Z,19Z)-OH(14)/20:0); PC(22:6(4Z,7Z,10Z,12E,16Z,19Z)-OH(14)/20:1(11Z)); PC(22:6(4Z,7Z,10Z,12E,16Z,19Z)-OH(14)/20:2(11Z,14Z)); PC(22:6(4Z,7Z,10Z,12E,16Z,19Z)-OH(14)/20:3(5Z,8Z,11Z)); PC(22:6(4Z,7Z,10Z,12E,16Z,19Z)-OH(14)/20:3(8Z,11Z,14Z)); PC(22:6(4Z,7Z,10Z,12E,16Z,19Z)-OH(14)/20:4(5Z,8Z,11Z,14Z)); PC(22:6(4Z,7Z,10Z,12E,16Z,19Z)-OH(14)/20:4(8Z,11Z,14Z,17Z)); PC(22:6(4Z,7Z,10Z,12E,16Z,19Z)-OH(14)/20:5(5Z,8Z,11Z,14Z,17Z)); PC(22:6(4Z,7Z,10Z,12E,16Z,19Z)-OH(14)/22:0); PC(22:6(4Z,7Z,10Z,12E,16Z,19Z)-OH(14)/22:1(13Z)); PC(22:6(4Z,7Z,10Z,12E,16Z,19Z)-OH(14)/22:2(13Z,16Z)); PC(22:6(4Z,7Z,10Z,12E,16Z,19Z)-OH(14)/22:3(10Z,13Z,16Z)); PC(22:6(4Z,7Z,10Z,12E,16Z,19Z)-OH(14)/22:4(7Z,10Z,13Z,16Z)); PC(22:6(4Z,7Z,10Z,12E,16Z,19Z)-OH(14)/22:5(4Z,7Z,10Z,13Z,16Z)); PC(22:6(4Z,7Z,10Z,12E,16Z,19Z)-OH(14)/22:5(7Z,10Z,13Z,16Z,19Z)); PC(22:6(4Z,7Z,10Z,12E,16Z,19Z)-OH(14)/22:6(4Z,7Z,10Z,13Z,16Z,19Z)); PC(22:6(4Z,7Z,10Z,12E,16Z,19Z)-OH(14)/24:0); PC(22:6(4Z,7Z,10Z,12E,16Z,19Z)-OH(14)/24:1(15Z)); PC(22:6(4Z,7Z,10Z,12E,16Z,19Z)-OH(14)/2:0); PC(22:6(4Z,7Z,10Z,12E,16Z,19Z)-OH(14)/DiMe(11,3)); PC(22:6(4Z,7Z,10Z,12E,16Z,19Z)-OH(14)/DiMe(13,5)); PC(22:6(4Z,7Z,10Z,12E,16Z,19Z)-OH(14)/DiMe(9,3)); PC(22:6(4Z,7Z,10Z,12E,16Z,19Z)-OH(14)/DiMe(9,5)); PC(22:6(4Z,7Z,10Z,12E,16Z,19Z)-OH(14)/P-16:0); PC(22:6(4Z,7Z,10Z,12E,16Z,19Z)-OH(14)/P-18:0); PC(22:6(4Z,7Z,10Z,12E,16Z,19Z)-OH(14)/P-18:1(11Z)); PC(22:6(4Z,7Z,10Z,12E,16Z,19Z)-OH(14)/P-18:1(9Z)); PC(22:6(4Z,7Z,10Z,13E,15E,19Z)-OH(17)/14:0); PC(22:6(4Z,7Z,10Z,13E,15E,19Z)-OH(17)/14:1(9Z)); PC(22:6(4Z,7Z,10Z,13E,15E,19Z)-OH(17)/15:0); PC(22:6(4Z,7Z,10Z,13E,15E,19Z)-OH(17)/16:0); PC(22:6(4Z,7Z,10Z,13E,15E,19Z)-OH(17)/16:1(9Z)); PC(22:6(4Z,7Z,10Z,13E,15E,19Z)-OH(17)/17:0); PC(22:6(4Z,7Z,10Z,13E,15E,19Z)-OH(17)/18:0); PC(22:6(4Z,7Z,10Z,13E,15E,19Z)-OH(17)/18:1(11Z)); PC(22:6(4Z,7Z,10Z,13E,15E,19Z)-OH(17)/18:1(9Z)); PC(22:6(4Z,7Z,10Z,13E,15E,19Z)-OH(17)/18:2(9Z,12Z)); PC(22:6(4Z,7Z,10Z,13E,15E,19Z)-OH(17)/18:3(6Z,9Z,12Z)); PC(22:6(4Z,7Z,10Z,13E,15E,19Z)-OH(17)/18:3(9Z,12Z,15Z)); PC(22:6(4Z,7Z,10Z,13E,15E,19Z)-OH(17)/18:4(6Z,9Z,12Z,15Z)); PC(22:6(4Z,7Z,10Z,13E,15E,19Z)-OH(17)/20:0); PC(22:6(4Z,7Z,10Z,13E,15E,19Z)-OH(17)/20:1(11Z)); PC(22:6(4Z,7Z,10Z,13E,15E,19Z)-OH(17)/20:2(11Z,14Z)); PC(22:6(4Z,7Z,10Z,13E,15E,19Z)-OH(17)/20:3(5Z,8Z,11Z)); PC(22:6(4Z,7Z,10Z,13E,15E,19Z)-OH(17)/20:3(8Z,11Z,14Z)); PC(22:6(4Z,7Z,10Z,13E,15E,19Z)-OH(17)/20:4(5Z,8Z,11Z,14Z)); PC(22:6(4Z,7Z,10Z,13E,15E,19Z)-OH(17)/20:4(8Z,11Z,14Z,17Z)); PC(22:6(4Z,7Z,10Z,13E,15E,19Z)-OH(17)/20:5(5Z,8Z,11Z,14Z,17Z)); PC(22:6(4Z,7Z,10Z,13E,15E,19Z)-OH(17)/22:0); PC(22:6(4Z,7Z,10Z,13E,15E,19Z)-OH(17)/22:1(13Z)); PC(22:6(4Z,7Z,10Z,13E,15E,19Z)-OH(17)/22:2(13Z,16Z)); PC(22:6(4Z,7Z,10Z,13E,15E,19Z)-OH(17)/22:3(10Z,13Z,16Z)); PC(22:6(4Z,7Z,10Z,13E,15E,19Z)-OH(17)/22:4(7Z,10Z,13Z,16Z)); PC(22:6(4Z,7Z,10Z,13E,15E,19Z)-OH(17)/22:5(4Z,7Z,10Z,13Z,16Z)); PC(22:6(4Z,7Z,10Z,13E,15E,19Z)-OH(17)/22:5(7Z,10Z,13Z,16Z,19Z)); PC(22:6(4Z,7Z,10Z,13E,15E,19Z)-OH(17)/22:6(4Z,7Z,10Z,13Z,16Z,19Z)); PC(22:6(4Z,7Z,10Z,13E,15E,19Z)-OH(17)/24:0); PC(22:6(4Z,7Z,10Z,13E,15E,19Z)-OH(17)/24:1(15Z)); PC(22:6(4Z,7Z,10Z,13E,15E,19Z)-OH(17)/2:0); PC(22:6(4Z,7Z,10Z,13E,15E,19Z)-OH(17)/DiMe(11,3)); PC(22:6(4Z,7Z,10Z,13E,15E,19Z)-OH(17)/DiMe(11,5)); PC(22:6(4Z,7Z,10Z,13E,15E,19Z)-OH(17)/DiMe(13,5)); PC(22:6(4Z,7Z,10Z,13E,15E,19Z)-OH(17)/DiMe(9,3)); PC(22:6(4Z,7Z,10Z,13E,15E,19Z)-OH(17)/DiMe(9,5)); PC(22:6(4Z,7Z,10Z,13E,15E,19Z)-OH(17)/P-16:0); PC(22:6(4Z,7Z,10Z,13E,15E,19Z)-OH(17)/P-18:0); PC(22:6(4Z,7Z,10Z,13E,15E,19Z)-OH(17)/P-18:1(11Z)); PC(22:6(4Z,7Z,10Z,13E,15E,19Z)-OH(17)/P-18:1(9Z)); PC(22:6(4Z,7Z,10Z,13Z,16Z,19Z)/18:1(12Z)-2OH(9,10)); PC(22:6(4Z,7Z,10Z,13Z,16Z,19Z)/18:1(12Z)-O(9S,10R)); PC(22:6(4Z,7Z,10Z,13Z,16Z,19Z)/18:1(9Z)-O(12,13)); PC(22:6(4Z,7Z,10Z,13Z,16Z,19Z)/18:2(10E,12Z)+=O(9)); PC(22:6(4Z,7Z,10Z,13Z,16Z,19Z)/18:2(9Z,11E)+=O(13)); PC(22:6(4Z,7Z,10Z,13Z,16Z,19Z)/18:3(10,12,15)-OH(9)); PC(22:6(4Z,7Z,10Z,13Z,16Z,19Z)/18:3(9,11,15)-OH(13)); PC(22:6(4Z,7Z,10Z,13Z,16Z,19Z)/20:3(5Z,11Z,14Z)-O(8,9)); PC(22:6(4Z,7Z,10Z,13Z,16Z,19Z)/20:3(5Z,8Z,11Z)-O(14R,15S)); PC(22:6(4Z,7Z,10Z,13Z,16Z,19Z)/20:3(5Z,8Z,14Z)-O(11S,12R)); PC(22:6(4Z,7Z,10Z,13Z,16Z,19Z)/20:3(6,8,11)-OH(5)); PC(22:6(4Z,7Z,10Z,13Z,16Z,19Z)/20:3(8Z,11Z,14Z)-2OH(5,6)); PC(22:6(4Z,7Z,10Z,13Z,16Z,19Z)/20:3(8Z,11Z,14Z)-O(5,6)); PC(22:6(4Z,7Z,10Z,13Z,16Z,19Z)/20:4(5E,8Z,12Z,14Z)-OH(11R)); PC(22:6(4Z,7Z,10Z,13Z,16Z,19Z)/20:4(5Z,7E,11Z,14Z)-OH(9)); PC(22:6(4Z,7Z,10Z,13Z,16Z,19Z)/20:4(5Z,8Z,10E,14Z)-OH(12S)); PC(22:6(4Z,7Z,10Z,13Z,16Z,19Z)/20:4(5Z,8Z,11Z,13E)+=O(15)); PC(22:6(4Z,7Z,10Z,13Z,16Z,19Z)/20:4(5Z,8Z,11Z,13E)-OH(15S)); PC(22:6(4Z,7Z,10Z,13Z,16Z,19Z)/20:4(5Z,8Z,11Z,14Z)-OH(16R)); PC(22:6(4Z,7Z,10Z,13Z,16Z,19Z)/20:4(5Z,8Z,11Z,14Z)-OH(17)); PC(22:6(4Z,7Z,10Z,13Z,16Z,19Z)/20:4(5Z,8Z,11Z,14Z)-OH(18R)); PC(22:6(4Z,7Z,10Z,13Z,16Z,19Z)/20:4(5Z,8Z,11Z,14Z)-OH(19S)); PC(22:6(4Z,7Z,10Z,13Z,16Z,19Z)/20:4(5Z,8Z,11Z,14Z)-OH(20)); PC(22:6(4Z,7Z,10Z,13Z,16Z,19Z)/20:4(6E,8Z,11Z,13E)-2OH(5S,15S)); PC(22:6(4Z,7Z,10Z,13Z,16Z,19Z)/20:4(6E,8Z,11Z,14Z)+=O(5)); PC(22:6(4Z,7Z,10Z,13Z,16Z,19Z)/20:4(6E,8Z,11Z,14Z)-OH(5S)); PC(22:6(4Z,7Z,10Z,13Z,16Z,19Z)/20:4(6Z,8E,10E,14Z)-2OH(5S,12R)); PC(22:6(4Z,7Z,10Z,13Z,16Z,19Z)/20:4(7E,9E,11Z,13E)-3OH(5S,6R,15S)); PC(22:6(4Z,7Z,10Z,13Z,16Z,19Z)/20:4(8Z,11Z,14Z,17Z)-2OH(5S,6R)); PC(22:6(4Z,7Z,10Z,13Z,16Z,19Z)/20:5(5Z,8Z,10E,14Z,17Z)-OH(12)); PC(22:6(4Z,7Z,10Z,13Z,16Z,19Z)/20:5(5Z,8Z,11Z,14Z,16E)-OH(18)); PC(22:6(4Z,7Z,10Z,13Z,16Z,19Z)/20:5(5Z,8Z,11Z,14Z,16E)-OH(18R)); PC(22:6(4Z,7Z,10Z,13Z,16Z,19Z)/20:5(6E,8Z,11Z,14Z,17Z)-OH(5)); PC(22:6(4Z,7Z,10Z,13Z,16Z,19Z)/20:5(7Z,9Z,11E,13E,17Z)-3OH(5,6,15)); PC(22:6(4Z,7Z,10Z,13Z,16Z,19Z)/22:5(4Z,7Z,10Z,13Z,19Z)-O(16,17)); PC(22:6(4Z,7Z,10Z,13Z,16Z,19Z)/22:6(4Z,7Z,10Z,12E,16Z,19Z)-OH(14)); PC(22:6(4Z,7Z,10Z,13Z,16Z,19Z)/22:6(4Z,7Z,10Z,13E,15E,19Z)-OH(17)); PC(22:6(4Z,7Z,10Z,13Z,16Z,19Z)/22:6(4Z,7Z,11E,13Z,15E,19Z)-2OH(10S,17)); PC(22:6(4Z,7Z,10Z,13Z,16Z,19Z)/22:6(4Z,8Z,10Z,13Z,16Z,19Z)-OH(7)); PC(22:6(4Z,7Z,10Z,13Z,16Z,19Z)/22:6(5Z,7Z,10Z,13Z,16Z,19Z)-OH(4)); PC(22:6(4Z,7Z,10Z,13Z,16Z,19Z)/22:6(5Z,8E,10Z,13Z,15E,19Z)-2OH(7S, 17S)); PC(22:6(4Z,7Z,10Z,13Z,16Z,19Z)/5-iso PGF2VI); PC(22:6(4Z,7Z,10Z,13Z,16Z,19Z)/6 keto-PGF1alpha); PC(22:6(4Z,7Z,10Z,13Z,16Z,19Z)/LTE4); PC(22:6(4Z,7Z,10Z,13Z,16Z,19Z)/PGD1); PC(22:6(4Z,7Z,10Z,13Z,16Z,19Z)/PGD2); PC(22:6(4Z,7Z,10Z,13Z,16Z,19Z)/PGE1); PC(22:6(4Z,7Z,10Z,13Z,16Z,19Z)/PGE2); PC(22:6(4Z,7Z,10Z,13Z,16Z,19Z)/PGF1alpha); PC(22:6(4Z,7Z,10Z,13Z,16Z,19Z)/PGF2alpha); PC(22:6(4Z,7Z,10Z,13Z,16Z,19Z)/PGJ2); PC(22:6(4Z,7Z,10Z,13Z,16Z,19Z)/TXB2); PC(22:6(4Z,7Z,11E,13Z,15E,19Z)-2OH(10S,17)/14:0); PC(22:6(4Z,7Z,11E,13Z,15E,19Z)-2OH(10S,17)/14:1(9Z)); PC(22:6(4Z,7Z,11E,13Z,15E,19Z)-2OH(10S,17)/15:0); PC(22:6(4Z,7Z,11E,13Z,15E,19Z)-2OH(10S,17)/16:0); PC(22:6(4Z,7Z,11E,13Z,15E,19Z)-2OH(10S,17)/16:1(9Z)); PC(22:6(4Z,7Z,11E,13Z,15E,19Z)-2OH(10S,17)/17:0); PC(22:6(4Z,7Z,11E,13Z,15E,19Z)-2OH(10S,17)/18:0); PC(22:6(4Z,7Z,11E,13Z,15E,19Z)-2OH(10S,17)/18:1(11Z)); PC(22:6(4Z,7Z,11E,13Z,15E,19Z)-2OH(10S,17)/18:1(9Z)); PC(22:6(4Z,7Z,11E,13Z,15E,19Z)-2OH(10S,17)/18:2(9Z,12Z)); PC(22:6(4Z,7Z,11E,13Z,15E,19Z)-2OH(10S,17)/18:3(6Z,9Z,12Z)); PC(22:6(4Z,7Z,11E,13Z,15E,19Z)-2OH(10S,17)/18:3(9Z,12Z,15Z)); PC(22:6(4Z,7Z,11E,13Z,15E,19Z)-2OH(10S,17)/18:4(6Z,9Z,12Z,15Z)); PC(22:6(4Z,7Z,11E,13Z,15E,19Z)-2OH(10S,17)/20:0); PC(22:6(4Z,7Z,11E,13Z,15E,19Z)-2OH(10S,17)/20:1(11Z)); PC(22:6(4Z,7Z,11E,13Z,15E,19Z)-2OH(10S,17)/20:2(11Z,14Z)); PC(22:6(4Z,7Z,11E,13Z,15E,19Z)-2OH(10S,17)/20:3(5Z,8Z,11Z)); PC(22:6(4Z,7Z,11E,13Z,15E,19Z)-2OH(10S,17)/20:3(8Z,11Z,14Z)); PC(22:6(4Z,7Z,11E,13Z,15E,19Z)-2OH(10S,17)/20:4(5Z,8Z,11Z,14Z)); PC(22:6(4Z,7Z,11E,13Z,15E,19Z)-2OH(10S,17)/20:4(8Z,11Z,14Z,17Z)); PC(22:6(4Z,7Z,11E,13Z,15E,19Z)-2OH(10S,17)/20:5(5Z,8Z,11Z,14Z,17Z)); PC(22:6(4Z,7Z,11E,13Z,15E,19Z)-2OH(10S,17)/22:0); PC(22:6(4Z,7Z,11E,13Z,15E,19Z)-2OH(10S,17)/22:1(13Z)); PC(22:6(4Z,7Z,11E,13Z,15E,19Z)-2OH(10S,17)/22:2(13Z,16Z)); PC(22:6(4Z,7Z,11E,13Z,15E,19Z)-2OH(10S,17)/22:3(10Z,13Z,16Z)); PC(22:6(4Z,7Z,11E,13Z,15E,19Z)-2OH(10S,17)/22:4(7Z,10Z,13Z,16Z)); PC(22:6(4Z,7Z,11E,13Z,15E,19Z)-2OH(10S,17)/22:5(4Z,7Z,10Z,13Z,16Z)); PC(22:6(4Z,7Z,11E,13Z,15E,19Z)-2OH(10S,17)/22:5(7Z,10Z,13Z,16Z,19Z)); PC(22:6(4Z,7Z,11E,13Z,15E,19Z)-2OH(10S,17)/22:6(4Z,7Z,10Z,13Z,16Z,19Z)); PC(22:6(4Z,7Z,11E,13Z,15E,19Z)-2OH(10S,17)/24:0); PC(22:6(4Z,7Z,11E,13Z,15E,19Z)-2OH(10S,17)/24:1(15Z)); PC(22:6(4Z,7Z,11E,13Z,15E,19Z)-2OH(10S,17)/2:0); PC(22:6(4Z,7Z,11E,13Z,15E,19Z)-2OH(10S,17)/DiMe(11,3)); PC(22:6(4Z,7Z,11E,13Z,15E,19Z)-2OH(10S,17)/DiMe(11,5)); PC(22:6(4Z,7Z,11E,13Z,15E,19Z)-2OH(10S,17)/DiMe(13,5)); PC(22:6(4Z,7Z,11E,13Z,15E,19Z)-2OH(10S,17)/DiMe(9,3)); PC(22:6(4Z,7Z,11E,13Z,15E,19Z)-2OH(10S,17)/DiMe(9,5)); PC(22:6(4Z,7Z,11E,13Z,15E,19Z)-2OH(10S,17)/P-16:0); PC(22:6(4Z,7Z,11E,13Z,15E,19Z)-2OH(10S,17)/P-18:0); PC(22:6(4Z,7Z,11E,13Z,15E,19Z)-2OH(10S,17)/P-18:1(11Z)); PC(22:6(4Z,7Z,11E,13Z,15E,19Z)-2OH(10S,17)/P-18:1(9Z)); PC(22:6(4Z,8Z,10Z,13Z,16Z,19Z)-OH(7)/14:0); PC(22:6(4Z,8Z,10Z,13Z,16Z,19Z)-OH(7)/14:1(9Z)); PC(22:6(4Z,8Z,10Z,13Z,16Z,19Z)-OH(7)/15:0); PC(22:6(4Z,8Z,10Z,13Z,16Z,19Z)-OH(7)/16:0); PC(22:6(4Z,8Z,10Z,13Z,16Z,19Z)-OH(7)/16:1(9Z)); PC(22:6(4Z,8Z,10Z,13Z,16Z,19Z)-OH(7)/17:0); PC(22:6(4Z,8Z,10Z,13Z,16Z,19Z)-OH(7)/18:0); PC(22:6(4Z,8Z,10Z,13Z,16Z,19Z)-OH(7)/18:1(11Z)); PC(22:6(4Z,8Z,10Z,13Z,16Z,19Z)-OH(7)/18:1(9Z)); PC(22:6(4Z,8Z,10Z,13Z,16Z,19Z)-OH(7)/18:2(9Z,12Z)); PC(22:6(4Z,8Z,10Z,13Z,16Z,19Z)-OH(7)/18:3(6Z,9Z,12Z)); PC(22:6(4Z,8Z,10Z,13Z,16Z,19Z)-OH(7)/18:3(9Z,12Z,15Z)); PC(22:6(4Z,8Z,10Z,13Z,16Z,19Z)-OH(7)/18:4(6Z,9Z,12Z,15Z)); PC(22:6(4Z,8Z,10Z,13Z,16Z,19Z)-OH(7)/20:0); PC(22:6(4Z,8Z,10Z,13Z,16Z,19Z)-OH(7)/20:1(11Z)); PC(22:6(4Z,8Z,10Z,13Z,16Z,19Z)-OH(7)/20:2(11Z,14Z)); PC(22:6(4Z,8Z,10Z,13Z,16Z,19Z)-OH(7)/20:3(5Z,8Z,11Z)); PC(22:6(4Z,8Z,10Z,13Z,16Z,19Z)-OH(7)/20:3(8Z,11Z,14Z)); PC(22:6(4Z,8Z,10Z,13Z,16Z,19Z)-OH(7)/20:4(5Z,8Z,11Z,14Z)); PC(22:6(4Z,8Z,10Z,13Z,16Z,19Z)-OH(7)/20:4(8Z,11Z,14Z,17Z)); PC(22:6(4Z,8Z,10Z,13Z,16Z,19Z)-OH(7)/20:5(5Z,8Z,11Z,14Z,17Z)); PC(22:6(4Z,8Z,10Z,13Z,16Z,19Z)-OH(7)/22:0); PC(22:6(4Z,8Z,10Z,13Z,16Z,19Z)-OH(7)/22:1(13Z)); PC(22:6(4Z,8Z,10Z,13Z,16Z,19Z)-OH(7)/22:2(13Z,16Z)); PC(22:6(4Z,8Z,10Z,13Z,16Z,19Z)-OH(7)/22:3(10Z,13Z,16Z)); PC(22:6(4Z,8Z,10Z,13Z,16Z,19Z)-OH(7)/22:4(7Z,10Z,13Z,16Z)); PC(22:6(4Z,8Z,10Z,13Z,16Z,19Z)-OH(7)/22:5(4Z,7Z,10Z,13Z,16Z)); PC(22:6(4Z,8Z,10Z,13Z,16Z,19Z)-OH(7)/22:5(7Z,10Z,13Z,16Z,19Z)); PC(22:6(4Z,8Z,10Z,13Z,16Z,19Z)-OH(7)/22:6(4Z,7Z,10Z,13Z,16Z,19Z)); PC(22:6(4Z,8Z,10Z,13Z,16Z,19Z)-OH(7)/24:0); PC(22:6(4Z,8Z,10Z,13Z,16Z,19Z)-OH(7)/24:1(15Z)); PC(22:6(4Z,8Z,10Z,13Z,16Z,19Z)-OH(7)/2:0); PC(22:6(4Z,8Z,10Z,13Z,16Z,19Z)-OH(7)/DiMe(11,3)); PC(22:6(4Z,8Z,10Z,13Z,16Z,19Z)-OH(7)/DiMe(11,5)); PC(22:6(4Z,8Z,10Z,13Z,16Z,19Z)-OH(7)/DiMe(13,5)); PC(22:6(4Z,8Z,10Z,13Z,16Z,19Z)-OH(7)/DiMe(9,3)); PC(22:6(4Z,8Z,10Z,13Z,16Z,19Z)-OH(7)/DiMe(9,5)); PC(22:6(4Z,8Z,10Z,13Z,16Z,19Z)-OH(7)/P-16:0); PC(22:6(4Z,8Z,10Z,13Z,16Z,19Z)-OH(7)/P-18:0); PC(22:6(4Z,8Z,10Z,13Z,16Z,19Z)-OH(7)/P-18:1(11Z)); PC(22:6(4Z,8Z,10Z,13Z,16Z,19Z)-OH(7)/P-18:1(9Z)); PC(22:6(5Z,7Z,10Z,13Z,16Z,19Z)-OH(4)/14:0); PC(22:6(5Z,7Z,10Z,13Z,16Z,19Z)-OH(4)/14:1(9Z)); PC(22:6(5Z,7Z,10Z,13Z,16Z,19Z)-OH(4)/15:0); PC(22:6(5Z,7Z,10Z,13Z,16Z,19Z)-OH(4)/16:0); PC(22:6(5Z,7Z,10Z,13Z,16Z,19Z)-OH(4)/16:1(9Z)); PC(22:6(5Z,7Z,10Z,13Z,16Z,19Z)-OH(4)/17:0); PC(22:6(5Z,7Z,10Z,13Z,16Z,19Z)-OH(4)/18:0); PC(22:6(5Z,7Z,10Z,13Z,16Z,19Z)-OH(4)/18:1(11Z)); PC(22:6(5Z,7Z,10Z,13Z,16Z,19Z)-OH(4)/18:1(9Z)); PC(22:6(5Z,7Z,10Z,13Z,16Z,19Z)-OH(4)/18:2(9Z,12Z)); PC(22:6(5Z,7Z,10Z,13Z,16Z,19Z)-OH(4)/18:3(6Z,9Z,12Z)); PC(22:6(5Z,7Z,10Z,13Z,16Z,19Z)-OH(4)/18:3(9Z,12Z,15Z)); PC(22:6(5Z,7Z,10Z,13Z,16Z,19Z)-OH(4)/18:4(6Z,9Z,12Z,15Z)); PC(22:6(5Z,7Z,10Z,13Z,16Z,19Z)-OH(4)/20:0); PC(22:6(5Z,7Z,10Z,13Z,16Z,19Z)-OH(4)/20:1(11Z)); PC(22:6(5Z,7Z,10Z,13Z,16Z,19Z)-OH(4)/20:2(11Z,14Z)); PC(22:6(5Z,7Z,10Z,13Z,16Z,19Z)-OH(4)/20:3(5Z,8Z,11Z)); PC(22:6(5Z,7Z,10Z,13Z,16Z,19Z)-OH(4)/20:3(8Z,11Z,14Z)); PC(22:6(5Z,7Z,10Z,13Z,16Z,19Z)-OH(4)/20:4(5Z,8Z,11Z,14Z)); PC(22:6(5Z,7Z,10Z,13Z,16Z,19Z)-OH(4)/20:4(8Z,11Z,14Z,17Z)); PC(22:6(5Z,7Z,10Z,13Z,16Z,19Z)-OH(4)/20:5(5Z,8Z,11Z,14Z,17Z)); PC(22:6(5Z,7Z,10Z,13Z,16Z,19Z)-OH(4)/22:0); PC(22:6(5Z,7Z,10Z,13Z,16Z,19Z)-OH(4)/22:1(13Z)); PC(22:6(5Z,7Z,10Z,13Z,16Z,19Z)-OH(4)/22:2(13Z,16Z)); PC(22:6(5Z,7Z,10Z,13Z,16Z,19Z)-OH(4)/22:3(10Z,13Z,16Z)); PC(22:6(5Z,7Z,10Z,13Z,16Z,19Z)-OH(4)/22:4(7Z,10Z,13Z,16Z)); PC(22:6(5Z,7Z,10Z,13Z,16Z,19Z)-OH(4)/22:5(4Z,7Z,10Z,13Z,16Z)); PC(22:6(5Z,7Z,10Z,13Z,16Z,19Z)-OH(4)/22:5(7Z,10Z,13Z,16Z,19Z)); PC(22:6(5Z,7Z,10Z,13Z,16Z,19Z)-OH(4)/22:6(4Z,7Z,10Z,13Z,16Z,19Z)); PC(22:6(5Z,7Z,10Z,13Z,16Z,19Z)-OH(4)/24:0); PC(22:6(5Z,7Z,10Z,13Z,16Z,19Z)-OH(4)/24:1(15Z)); PC(22:6(5Z,7Z,10Z,13Z,16Z,19Z)-OH(4)/2:0); PC(22:6(5Z,7Z,10Z,13Z,16Z,19Z)-OH(4)/DiMe(11,3)); PC(22:6(5Z,7Z,10Z,13Z,16Z,19Z)-OH(4)/DiMe(11,5)); PC(22:6(5Z,7Z,10Z,13Z,16Z,19Z)-OH(4)/DiMe(13,5)); PC(22:6(5Z,7Z,10Z,13Z,16Z,19Z)-OH(4)/DiMe(9,3)); PC(22:6(5Z,7Z,10Z,13Z,16Z,19Z)-OH(4)/DiMe(9,5)); PC(22:6(5Z,7Z,10Z,13Z,16Z,19Z)-OH(4)/P-16:0); PC(22:6(5Z,7Z,10Z,13Z,16Z,19Z)-OH(4)/P-18:0); PC(22:6(5Z,7Z,10Z,13Z,16Z,19Z)-OH(4)/P-18:1(11Z)); PC(22:6(5Z,7Z,10Z,13Z,16Z,19Z)-OH(4)/P-18:1(9Z)); PC(22:6(5Z,8E,10Z,13Z,15E,19Z)-2OH(7S, 17S)/14:0); PC(22:6(5Z,8E,10Z,13Z,15E,19Z)-2OH(7S, 17S)/14:1(9Z)); PC(22:6(5Z,8E,10Z,13Z,15E,19Z)-2OH(7S, 17S)/15:0); PC(22:6(5Z,8E,10Z,13Z,15E,19Z)-2OH(7S, 17S)/16:0); PC(22:6(5Z,8E,10Z,13Z,15E,19Z)-2OH(7S, 17S)/16:1(9Z)); PC(22:6(5Z,8E,10Z,13Z,15E,19Z)-2OH(7S, 17S)/17:0); PC(22:6(5Z,8E,10Z,13Z,15E,19Z)-2OH(7S, 17S)/18:0); PC(22:6(5Z,8E,10Z,13Z,15E,19Z)-2OH(7S, 17S)/18:1(11Z)); PC(22:6(5Z,8E,10Z,13Z,15E,19Z)-2OH(7S, 17S)/18:1(9Z)); PC(22:6(5Z,8E,10Z,13Z,15E,19Z)-2OH(7S, 17S)/18:2(9Z,12Z)); PC(22:6(5Z,8E,10Z,13Z,15E,19Z)-2OH(7S, 17S)/18:3(6Z,9Z,12Z)); PC(22:6(5Z,8E,10Z,13Z,15E,19Z)-2OH(7S, 17S)/18:3(9Z,12Z,15Z)); PC(22:6(5Z,8E,10Z,13Z,15E,19Z)-2OH(7S, 17S)/18:4(6Z,9Z,12Z,15Z)); PC(22:6(5Z,8E,10Z,13Z,15E,19Z)-2OH(7S, 17S)/20:0); PC(22:6(5Z,8E,10Z,13Z,15E,19Z)-2OH(7S, 17S)/20:1(11Z)); PC(22:6(5Z,8E,10Z,13Z,15E,19Z)-2OH(7S, 17S)/20:2(11Z,14Z)); PC(22:6(5Z,8E,10Z,13Z,15E,19Z)-2OH(7S, 17S)/20:3(5Z,8Z,11Z)); PC(22:6(5Z,8E,10Z,13Z,15E,19Z)-2OH(7S, 17S)/20:3(8Z,11Z,14Z)); PC(22:6(5Z,8E,10Z,13Z,15E,19Z)-2OH(7S, 17S)/20:4(5Z,8Z,11Z,14Z)); PC(22:6(5Z,8E,10Z,13Z,15E,19Z)-2OH(7S, 17S)/20:4(8Z,11Z,14Z,17Z)); PC(22:6(5Z,8E,10Z,13Z,15E,19Z)-2OH(7S, 17S)/20:5(5Z,8Z,11Z,14Z,17Z)); PC(22:6(5Z,8E,10Z,13Z,15E,19Z)-2OH(7S, 17S)/22:0); PC(22:6(5Z,8E,10Z,13Z,15E,19Z)-2OH(7S, 17S)/22:1(13Z)); PC(22:6(5Z,8E,10Z,13Z,15E,19Z)-2OH(7S, 17S)/22:2(13Z,16Z)); PC(22:6(5Z,8E,10Z,13Z,15E,19Z)-2OH(7S, 17S)/22:3(10Z,13Z,16Z)); PC(22:6(5Z,8E,10Z,13Z,15E,19Z)-2OH(7S, 17S)/22:4(7Z,10Z,13Z,16Z)); PC(22:6(5Z,8E,10Z,13Z,15E,19Z)-2OH(7S, 17S)/22:5(4Z,7Z,10Z,13Z,16Z)); PC(22:6(5Z,8E,10Z,13Z,15E,19Z)-2OH(7S, 17S)/22:5(7Z,10Z,13Z,16Z,19Z))

Protein: Phosphatidylinositol transfer protein beta isoform (gene PITPNB, UniProt P48739, HMDBP01672, locus 22q12.1); also called PI-TP-beta, PtdIns transfer protein beta, PtdInsTP beta (part 8 of 10)